One subsystem of bin57.mdl (vicru93/Community-scale-metabolic-modelling-in-AD), a genome-scale metabolic model of an organism or community that the file does not name: 11 reactions and 80 genes.
The model file names no subsystems; reactions are grouped by the subsystem or pathway that their identifiers have in BiGG, VMH, KEGG or MetaCyc, so a group may be only a fragment of its pathway.

reaction | equation | compartment | EC | gene rule | PMID
D-galactose transport via ABC system | H2O [cytosol] + ATP [cytosol] + Galactose [extracellular space] -> ADP [cytosol] + Phosphate [cytosol] + H+ [cytosol] + Galactose [cytosol] | several | - | bin57.fa_assembly.RAST.CDS.25_mRNA and bin57.fa_assembly.RAST.CDS.26 and bin57.fa_assembly.RAST.CDS.23 and bin57.fa_assembly.RAST.CDS.24_mRNA and bin57.fa_assembly.RAST.CDS.26_mRNA and bin57.fa_assembly.RAST.CDS.23_mRNA and bin57.fa_assembly.RAST.CDS.25 and bin57.fa_assembly.RAST.CDS.24 | -
D-xylose transport via ABC system | H2O [cytosol] + ATP [cytosol] + Xylose [extracellular space] -> ADP [cytosol] + Phosphate [cytosol] + H+ [cytosol] + Xylose [cytosol] | several | - | bin57.fa_assembly.RAST.CDS.2069_mRNA and bin57.fa_assembly.RAST.CDS.2069 | -
spermidine transport via ABC system | H2O [cytosol] + ATP [cytosol] + Spermidine [extracellular space] -> ADP [cytosol] + Phosphate [cytosol] + H+ [cytosol] + Spermidine [cytosol] | several | 3.6.3.31 | bin57.fa_assembly.RAST.CDS.1973 and bin57.fa_assembly.RAST.CDS.1974 and bin57.fa_assembly.RAST.CDS.1975 and bin57.fa_assembly.RAST.CDS.1974_mRNA and bin57.fa_assembly.RAST.CDS.1973_mRNA and bin57.fa_assembly.RAST.CDS.1975_mRNA | -
D-methionine transport via ABC system | H2O [cytosol] + ATP [cytosol] + D-Methionine [extracellular space] -> ADP [cytosol] + Phosphate [cytosol] + H+ [cytosol] + D-Methionine [cytosol] | several | 7.4.2.j | bin57.fa_assembly.RAST.CDS.1824 and bin57.fa_assembly.RAST.CDS.1823 and bin57.fa_assembly.RAST.CDS.1823_mRNA and bin57.fa_assembly.RAST.CDS.1824_mRNA | -
Maltose-ABC transport | H2O [cytosol] + ATP [cytosol] + Maltose [extracellular space] -> ADP [cytosol] + Phosphate [cytosol] + H+ [cytosol] + Maltose [cytosol] | several | 3.6.3.19, 3.6.3.18 | bin57.fa_assembly.RAST.CDS.201_mRNA and bin57.fa_assembly.RAST.CDS.201 | -
Carnitine-ABC transport | H2O [cytosol] + ATP [cytosol] + Carnitine [extracellular space] -> ADP [cytosol] + Phosphate [cytosol] + H+ [cytosol] + Carnitine [cytosol] | several | - | bin57.fa_assembly.RAST.CDS.651_mRNA and bin57.fa_assembly.RAST.CDS.651 | -
nonpolar-amino-acid-transporting ATPase | H2O [cytosol] + ATP [cytosol] + L-Isoleucine [extracellular space] -> ADP [cytosol] + Phosphate [cytosol] + H+ [cytosol] + L-Isoleucine [cytosol] | several | 3.6.3.22 | bin57.fa_assembly.RAST.CDS.1037 and bin57.fa_assembly.RAST.CDS.1062 and bin57.fa_assembly.RAST.CDS.321_mRNA and bin57.fa_assembly.RAST.CDS.865 and bin57.fa_assembly.RAST.CDS.1062_mRNA and bin57.fa_assembly.RAST.CDS.2292 and bin57.fa_assembly.RAST.CDS.867 and bin57.fa_assembly.RAST.CDS.1024 and bin57.fa_assembly.RAST.CDS.1024_mRNA and bin57.fa_assembly.RAST.CDS.1028 and bin57.fa_assembly.RAST.CDS.2291 and bin57.fa_assembly.RAST.CDS.2292_mRNA and bin57.fa_assembly.RAST.CDS.1025_mRNA and bin57.fa_assembly.RAST.CDS.1025 and bin57.fa_assembly.RAST.CDS.323_mRNA and bin57.fa_assembly.RAST.CDS.865_mRNA and bin57.fa_assembly.RAST.CDS.1065_mRNA and bin57.fa_assembly.RAST.CDS.322_mRNA and bin57.fa_assembly.RAST.CDS.320_mRNA and bin57.fa_assembly.RAST.CDS.1036_mRNA and bin57.fa_assembly.RAST.CDS.1026_mRNA and bin57.fa_assembly.RAST.CDS.1064_mRNA and bin57.fa_assembly.RAST.CDS.866 and bin57.fa_assembly.RAST.CDS.1027 and bin57.fa_assembly.RAST.CDS.867_mRNA and bin57.fa_assembly.RAST.CDS.322 and bin57.fa_assembly.RAST.CDS.320 and bin57.fa_assembly.RAST.CDS.1038_mRNA and bin57.fa_assembly.RAST.CDS.868_mRNA and bin57.fa_assembly.RAST.CDS.1065 and bin57.fa_assembly.RAST.CDS.1064 and bin57.fa_assembly.RAST.CDS.864_mRNA and bin57.fa_assembly.RAST.CDS.866_mRNA and bin57.fa_assembly.RAST.CDS.1028_mRNA and bin57.fa_assembly.RAST.CDS.1061 and bin57.fa_assembly.RAST.CDS.864 and bin57.fa_assembly.RAST.CDS.324_mRNA and bin57.fa_assembly.RAST.CDS.1037_mRNA and bin57.fa_assembly.RAST.CDS.321 and bin57.fa_assembly.RAST.CDS.1061_mRNA and bin57.fa_assembly.RAST.CDS.2291_mRNA and bin57.fa_assembly.RAST.CDS.1027_mRNA and bin57.fa_assembly.RAST.CDS.323 and bin57.fa_assembly.RAST.CDS.1036 and bin57.fa_assembly.RAST.CDS.2293_mRNA and bin57.fa_assembly.RAST.CDS.1038 and bin57.fa_assembly.RAST.CDS.868 and bin57.fa_assembly.RAST.CDS.324 and bin57.fa_assembly.RAST.CDS.1026 and bin57.fa_assembly.RAST.CDS.2293 | -
Uracil permease | H+ [extracellular space] + Uracil [extracellular space] <-> H+ [cytosol] + Uracil [cytosol] | several | 2.A.40.-.- | bin57.fa_assembly.RAST.CDS.468_mRNA and bin57.fa_assembly.RAST.CDS.468 | -
Adenosylcobalamin transport via ABC system (periplasm) | H2O [cytosol] + ATP [cytosol] + Calomide [extracellular space] -> ADP [cytosol] + Phosphate [cytosol] + H+ [cytosol] + Calomide [cytosol] | several | 3.6.3.33 | bin57.fa_assembly.RAST.CDS.184 and bin57.fa_assembly.RAST.CDS.186 and bin57.fa_assembly.RAST.CDS.553 and bin57.fa_assembly.RAST.CDS.185 | -
maltohexaose transport via ABC system (periplasm) | H2O [cytosol] + ATP [cytosol] + Maltohexaose [extracellular space] -> ADP [cytosol] + Phosphate [cytosol] + H+ [cytosol] + Maltohexaose [cytosol] | several | - | bin57.fa_assembly.RAST.CDS.201_mRNA and bin57.fa_assembly.RAST.CDS.201 | -
L-tryptophan transport in via proton symport | L-Tryptophan [extracellular space] + H+ [extracellular space] -> L-Tryptophan [cytosol] + H+ [cytosol] | several | 2.A.3.1.- | - | -

Genes: bin57.fa_assembly.RAST.CDS.25_mRNA, bin57.fa_assembly.RAST.CDS.26, bin57.fa_assembly.RAST.CDS.23, bin57.fa_assembly.RAST.CDS.24_mRNA, bin57.fa_assembly.RAST.CDS.26_mRNA, bin57.fa_assembly.RAST.CDS.23_mRNA, bin57.fa_assembly.RAST.CDS.25, bin57.fa_assembly.RAST.CDS.24, bin57.fa_assembly.RAST.CDS.2069_mRNA, bin57.fa_assembly.RAST.CDS.2069, bin57.fa_assembly.RAST.CDS.1973, bin57.fa_assembly.RAST.CDS.1974, bin57.fa_assembly.RAST.CDS.1975, bin57.fa_assembly.RAST.CDS.1974_mRNA, bin57.fa_assembly.RAST.CDS.1973_mRNA, bin57.fa_assembly.RAST.CDS.1975_mRNA, bin57.fa_assembly.RAST.CDS.1824, bin57.fa_assembly.RAST.CDS.1823, bin57.fa_assembly.RAST.CDS.1823_mRNA, bin57.fa_assembly.RAST.CDS.1824_mRNA, bin57.fa_assembly.RAST.CDS.201_mRNA, bin57.fa_assembly.RAST.CDS.201, bin57.fa_assembly.RAST.CDS.651_mRNA, bin57.fa_assembly.RAST.CDS.651, bin57.fa_assembly.RAST.CDS.1037, bin57.fa_assembly.RAST.CDS.1062, bin57.fa_assembly.RAST.CDS.321_mRNA, bin57.fa_assembly.RAST.CDS.865, bin57.fa_assembly.RAST.CDS.1062_mRNA, bin57.fa_assembly.RAST.CDS.2292, bin57.fa_assembly.RAST.CDS.867, bin57.fa_assembly.RAST.CDS.1024, bin57.fa_assembly.RAST.CDS.1024_mRNA, bin57.fa_assembly.RAST.CDS.1028, bin57.fa_assembly.RAST.CDS.2291, bin57.fa_assembly.RAST.CDS.2292_mRNA, bin57.fa_assembly.RAST.CDS.1025_mRNA, bin57.fa_assembly.RAST.CDS.1025, bin57.fa_assembly.RAST.CDS.323_mRNA, bin57.fa_assembly.RAST.CDS.865_mRNA, bin57.fa_assembly.RAST.CDS.1065_mRNA, bin57.fa_assembly.RAST.CDS.322_mRNA, bin57.fa_assembly.RAST.CDS.320_mRNA, bin57.fa_assembly.RAST.CDS.1036_mRNA, bin57.fa_assembly.RAST.CDS.1026_mRNA, bin57.fa_assembly.RAST.CDS.1064_mRNA, bin57.fa_assembly.RAST.CDS.866, bin57.fa_assembly.RAST.CDS.1027, bin57.fa_assembly.RAST.CDS.867_mRNA, bin57.fa_assembly.RAST.CDS.322, bin57.fa_assembly.RAST.CDS.320, bin57.fa_assembly.RAST.CDS.1038_mRNA, bin57.fa_assembly.RAST.CDS.868_mRNA, bin57.fa_assembly.RAST.CDS.1065, bin57.fa_assembly.RAST.CDS.1064, bin57.fa_assembly.RAST.CDS.864_mRNA, bin57.fa_assembly.RAST.CDS.866_mRNA, bin57.fa_assembly.RAST.CDS.1028_mRNA, bin57.fa_assembly.RAST.CDS.1061, bin57.fa_assembly.RAST.CDS.864, bin57.fa_assembly.RAST.CDS.324_mRNA, bin57.fa_assembly.RAST.CDS.1037_mRNA, bin57.fa_assembly.RAST.CDS.321, bin57.fa_assembly.RAST.CDS.1061_mRNA, bin57.fa_assembly.RAST.CDS.2291_mRNA, bin57.fa_assembly.RAST.CDS.1027_mRNA, bin57.fa_assembly.RAST.CDS.323, bin57.fa_assembly.RAST.CDS.1036, bin57.fa_assembly.RAST.CDS.2293_mRNA, bin57.fa_assembly.RAST.CDS.1038, bin57.fa_assembly.RAST.CDS.868, bin57.fa_assembly.RAST.CDS.324, bin57.fa_assembly.RAST.CDS.1026, bin57.fa_assembly.RAST.CDS.2293, bin57.fa_assembly.RAST.CDS.468_mRNA, bin57.fa_assembly.RAST.CDS.468, bin57.fa_assembly.RAST.CDS.184, bin57.fa_assembly.RAST.CDS.186, bin57.fa_assembly.RAST.CDS.553, bin57.fa_assembly.RAST.CDS.185

Subsystem: Transport, Inner Membrane